Pyruvate metabolism in Helicobacter pylori Hp H 27
Subsystem of AGORA2 Helicobacter pylori Hp H 27, a genome-scale metabolic model of Helicobacter pylori Hp H 27, version 2.01. It holds 7 reactions and 13 genes.
Reactions are grouped by the subsystem they have in other AGORA2 strains.

1. Acetyl-CoA:carbon-dioxide ligase (ADP-forming) (ACCOACL), EC 6.4.1.2
   Acetyl-CoA + Carboxybiotin-carboxyl-carrier protein => Holocarboxylase (biotin covalent bound to Lys residue of apoC) + Malonyl-CoA  (cytoplasm)
   Genes: AYS45_RS05630 and AYS45_RS07565

2. Acyl-CoA hydrolase (ACOAH)
   Acyl coenzyme A + H2O <=> R total + CoA + 2 H+  (cytoplasm)
   Genes: AYS45_RS07275

3. (R)-Acetoin racemase (ACTNR)
   (R)-Acetoin <=> (S)-Acetoin  (cytoplasm)
   Genes: AYS45_RS00725 or WP_000861450.1

4. (S)-alpha-hydroxyglutarate dehydrogenase (AHGDH)
   NAD+ + (S)-2-Hydroxyglutarate <=> 2-Oxoglutarate + H+ + NADH  (cytoplasm)
   Genes: AYS45_RS01485 or WP_000285083.1

5. alcohol dehydrogenase (glycerol) (ALCD19), EC 1.1.1.1
   D-Glyceraldehyde + H+ + NADH <=> Glycerol + NAD+  (cytoplasm)
   Genes: AYS45_RS02135

6. Pyruvate-flavodoxin oxidoreductase (EC 1.2.7.-) (POR4), EC 1.2.7.1
   Acetyl-CoA + CO2 + Reduced ferredoxin <=> CoA + Oxidized ferredoxin + H+ + Pyruvate  (cytoplasm)
   Genes: AYS45_RS02115 or AYS45_RS02100 or AYS45_RS02105 or AYS45_RS02110

7. 2-aceto-2-hydroxybutanoate synthase (ACHBS), EC 2.2.1.6
   2-Oxobutanoate + H+ + Pyruvate => (S)-2-Aceto-2-hydroxybutanoate + CO2  (cytoplasm)
   Genes: WP_000751309.1

Genes: AYS45_RS05630, AYS45_RS07565, WP_000751309.1, AYS45_RS07275, AYS45_RS00725, WP_000861450.1, AYS45_RS01485, WP_000285083.1, AYS45_RS02135, AYS45_RS02115, AYS45_RS02100, AYS45_RS02105, AYS45_RS02110